Path2Models BMID000000141120: Styrene degradation
Organism: Roseobacter litoralis (strain ATCC 49566 / DSM 6996 / JCM 21268 / NBRC 15278 / OCh 149)
9 reactions and 21 genes.
The model assigns no subsystems; reactions are grouped by the KEGG pathway of their KEGG reaction, so a group may be only a fragment of its pathway. Arrows are two-way because the pipeline did not curate directions.

reaction | equation | compartment | EC | gene rule | PMID
Homogentisate:oxygen 1,2-oxidoreductase (decyclizing) | H(+) + 4-maleylacetoacetate <=> homogentisate + dioxygen | intracellular | 1.13.11.5 | RLO149_c008120 or MetaCyc_GJEH_812_MONOMER | -
2-phenylacetamide hydro-lyase (nitrile-forming) | H2O + phenylacetonitrile <=> 2-phenylacetamide | intracellular | 4.2.1.84 | RLO149_c010030 or RLO149_c010040 | -
2-phenylacetamide amidohydrolase | H(+) + H2O + 2-phenylacetamide <=> H(+) + NH4(+) + phenylacetate | intracellular | 3.5.1.4 | RLO149_c028370 | -
R05551 | H2O + acrylamide <=> acrylate + NH4(+) | intracellular | 3.5.1.4, 3.5.1.49 | RLO149_c028370 or MetaCyc_GJEH_1688_MONOMER or MetaCyc_GJEH_2812_MONOMER or MetaCyc_GJEH_2835_MONOMER or MetaCyc_GJEH_3898_MONOMER or MetaCyc_GJEH_3990_MONOMER or MetaCyc_GJEH_2821_MONOMER | -
Acrylonitrile aminohydrolase | H(+) + 2 H2O + acrylonitrile <=> H(+) + acrylate + NH4(+) | intracellular | 3.5.5.1, 3.5.5.5, 3.5.5.7 | - | -
R05508 | (S)-lactate + acetyl-CoA(4-) <=> lactoyl-CoA(4-) + acetate | intracellular | 2.8.3.1 | RLO149_c008140 | -
acrylamide hydro-lyase | H2O + acrylonitrile <=> acrylamide | intracellular | 4.2.1.66, 4.2.1.84 | RLO149_c010030 or RLO149_c010040 or MetaCyc_GJEH_999_MONOMER or MetaCyc_GJEH_3991_MONOMER or MetaCyc_GJEH_3992_MONOMER or MetaCyc_GJEH_998_MONOMER | -
4-Maleylacetoacetate cis-trans-isomerase | 4-maleylacetoacetate <=> 4-fumarylacetoacetate(2-) | intracellular | 5.2.1.2 | MetaCyc_GJEH_811_MONOMER | -
4-fumarylacetoacetate fumarylhydrolase | H2O + 4-fumarylacetoacetate(2-) <=> H(+) + acetoacetate + fumarate(2-) | intracellular | 3.7.1.2 | RLO149_c008100 or MetaCyc_GJEH_3417_MONOMER or MetaCyc_GJEH_3829_MONOMER or MetaCyc_GJEH_810_MONOMER | -